HOT1A3_Union_gapfill_model_SEED_model (wosnat/HOT1A3-model): Zeatin biosynthesis
Organism: an organism or community that the file does not name
5 reactions and 4 genes.
The model file names no subsystems; reactions are grouped by the subsystem or pathway that their identifiers have in BiGG, VMH, KEGG or MetaCyc, so a group may be only a fragment of its pathway.

- UDP-glucose + Zeatin <-> UDP + trans-Zeatin-7-beta-D-glucoside in the cytosol_0. rxn07864 (EC 2.4.1.-), encoded by ACZ81_RS19380.
- UDP-glucose + Dihydrozeatin <-> UDP + Dihydrozeatin-O-glucoside in the cytosol_0. rxn07865 (EC 2.4.1.-), encoded by ACZ81_RS19380.
- Zeatin + O-Acetyl-L-serine <-> Acetate + H+ + Lupinate in the cytosol_0. O-Acetyl-L-serine acetate-lyase (adding N6-substituted adenine) (EC 2.5.1.50), encoded by ACZ81_RS06285.
- ATP + DMAPP -> PPi + H+ + Isopentenyl-ATP in the cytosol_0. 2-Isopentenyl-diphosphate:ATP delta2-isopentenyltransferase (EC 2.5.1.-, 2.5.1.112), encoded by ACZ81_RS09385 or ACZ81_RS04850.
- ADP + DMAPP -> PPi + H+ + Isopentenyl-ADP in the cytosol_0. 2-Isopentenyl-diphosphate:ADP delta2-isopentenyltransferase (EC 2.5.1.-, 2.5.1.112), encoded by ACZ81_RS04850 or ACZ81_RS09385.

Genes: ACZ81_RS19380, ACZ81_RS06285, ACZ81_RS09385, ACZ81_RS04850